Nitrogen metabolism in Yersinia enterocolitica NFO
Subsystem of AGORA2 Yersinia enterocolitica NFO, a genome-scale metabolic model of Yersinia enterocolitica NFO, version 2.01. It holds 4 reactions and 4 genes.

1. NADH:hydroxylamine oxidoreductase
   Water + Nicotinamide adenine dinucleotide + Ammonium <-> 2 proton + Hydroxylamine + Nicotinamide adenine dinucleotide - reduced  (cytosol)
   Genes: NFO_RS06520 or WP_019079894.1

2. nitric oxide dioxygenase, EC 1.14.12.17
   Nicotinamide adenine dinucleotide - reduced + 2 Nitric oxide + 2 O2 -> proton + Nicotinamide adenine dinucleotide + 2 Nitrate  (cytosol)
   Genes: NFO_RS19980

3. nitrate reductase NADPH, EC 1.7.1.3
   proton + Nicotinamide adenine dinucleotide phosphate - reduced + Nitrate -> Water + Nicotinamide adenine dinucleotide phosphate + Nitrite  (cytosol)
   Genes: NFO_RS10760

4. nitric oxide dioxygenase, EC 1.14.12.17
   Nicotinamide adenine dinucleotide phosphate - reduced + 2 Nitric oxide + 2 O2 -> proton + Nicotinamide adenine dinucleotide phosphate + 2 Nitrate  (cytosol)
   Genes: NFO_RS19980

Genes: NFO_RS06520, WP_019079894.1, NFO_RS19980, NFO_RS10760